Polaromonas_sp._JS666_SEED_model (yw595/SEED): Purine conversions
Organism: Polaromonas sp. JS666
19 reactions and 15 genes.

1. AMP phosphoribohydrolase, EC 3.2.2.4
   H2O + AMP ⇌ ribose-5-phosphate + Adenine  (cytosol)
   Genes: peg.507

2. ATP:AMP phosphotransferase, EC 2.7.4.3
   ATP + AMP ⇌ 2 ADP  (cytosol)
   Genes: peg.5542

3. 2'-Deoxyguanosine 5'-monophosphate phosphohydrolase, EC 3.1.3.5
   H2O + dGMP → Phosphate + H+ + Deoxyguanosine  (cytosol)
   Genes: peg.2134

4. dGTP triphosphohydrolase, EC 3.1.5.1
   H2O + dGTP ⇌ H+ + Deoxyguanosine + Triphosphate  (cytosol)
   Genes: peg.3146

5. Guanine aminohydrolase, EC 3.5.4.3
   H2O + H+ + Guanine → NH3 + XAN  (cytosol)
   Genes: peg.1747

6. ATP:AMP phosphotransferase, EC 2.7.4.3
   ATP + dAMP ⇌ ADP + dADP  (cytosol)
   Genes: peg.5542

7. 2'-Deoxyadenosine 5'-monophosphate phosphohydrolase, EC 3.1.3.5
   H2O + dAMP → Phosphate + H+ + Deoxyadenosine  (cytosol)
   Genes: peg.2134

8. Deoxyadenosine aminohydrolase, EC 3.5.4.4
   H2O + H+ + Deoxyadenosine → NH3 + Deoxyinosine  (cytosol)
   Genes: peg.1757

9. Adenosine 5'-monophosphate phosphohydrolase, EC 3.1.3.5
   H2O + AMP → Phosphate + H+ + Adenosine  (cytosol)
   Genes: peg.2134

10. Adenosine aminohydrolase, EC 3.5.4.4
   H2O + H+ + Adenosine → NH3 + Inosine  (cytosol)
   Genes: peg.1757

11. ATP:nucleoside-diphosphate phosphatransferase, EC 2.7.4.6
   ATP + GDP ⇌ ADP + GTP  (cytosol)
   Genes: peg.328

12. Xanthosine-5'-phosphate:L-glutamine amido-ligase (AMP-forming), EC 6.3.5.2
   H2O + ATP + L-Glutamine + XMP → PPi + AMP + L-Glutamate + H+ + GMP  (cytosol)
   Genes: peg.3633

13. NADH:guanosine-5'-phosphate oxidoreductase(deaminating), EC 1.7.1.7
   NADPH + 2 H+ + GMP → NADP + NH3 + IMP  (cytosol)
   Genes: peg.4021

14. IMP:NAD+ oxidoreductase, EC 1.1.1.205
   H2O + NAD + IMP ⇌ NADH + H+ + XMP  (cytosol)
   Genes: (peg.2452) or (peg.2766) or (peg.3634)

15. Xanthosine 5'-phosphate phosphohydrolase, EC 3.1.3.5
   H2O + XMP → Phosphate + H+ + Xanthosine  (cytosol)
   Genes: peg.2134

16. IMP:L-aspartate ligase (GDP-forming), EC 6.3.4.4
   GTP + L-Aspartate + IMP → Phosphate + GDP + 2 H+ + Adenylosuccinate  (cytosol)
   Genes: peg.312

17. N6-(1,2-Dicarboxyethyl)AMP AMP-lyase, EC 4.3.2.2
   Adenylosuccinate ⇌ AMP + Fumarate  (cytosol)
   Genes: (peg.2749) or (peg.5236)

18. Inosine 5'-monophosphate phosphohydrolase, EC 3.1.3.5
   H2O + IMP → Phosphate + H+ + Inosine  (cytosol)
   Genes: peg.2134

19. Guanosine 5'-monophosphate phosphohydrolase, EC 3.1.3.5
   H2O + GMP → Phosphate + H+ + Guanosine  (cytosol)
   Genes: peg.2134

Genes: peg.3633, peg.2749, peg.5236, peg.1757, peg.2452, peg.2766, peg.3634, peg.4021, peg.507, peg.5542, peg.312, peg.2134, peg.1747, peg.3146, peg.328